Butanoate metabolism in Lactiplantibacillus plantarum ZJ316
Subsystem of 1284663.3 (emmamglass/PATHGENN), a genome-scale metabolic model of Lactiplantibacillus plantarum ZJ316. It holds 6 reactions and 6 genes.
The model file names no subsystems; reactions are grouped by the subsystem or pathway that their identifiers have in BiGG, VMH, KEGG or MetaCyc, so a group may be only a fragment of its pathway.
Identifiers like lpt:zj316_0522 are KEGG genes, often of other species, which seem to stand in for this genome's matching genes.

1. butanal dehydrogenase, EC 1.2.1.10, 1.2.1.57, 1.2.1.87
   Butanal + NAD + CoA <-> Butyryl-CoA + NADH + H+  (cytosol)
   Genes: lpt:zj316_0522 or lpl:lp_3662

2. (S,S)-Butane-2,3-diol:NAD+ oxidoreductase, EC 1.1.1.76
   (S,S)-2,3-Butanediol + NAD <-> NADH + H+ + ACTN  (cytosol)
   Genes: rfs:C1I64_07255 or twi:Thewi_1877 or esg:EsVE80_14560

3. Acetoin:NAD+ oxidoreductase, EC 1.1.1.-, 1.1.1.304, 1.1.1.5
   ACTN + NAD <-> DTYL + NADH + H+  (cytosol)
   Genes: rfs:C1I64_07255 or twi:Thewi_1877 or esg:EsVE80_14560

4. (R)-Acetoin:NAD+ oxidoreductase, EC 1.1.1.303
   (-)-acetoin + NAD <-> NADH + H+ + DTYL  (cytosol)
   Genes: rfs:C1I64_07255 or twi:Thewi_1877 or esg:EsVE80_14560

5. (R,R)-Butane-2,3-diol:NAD+ oxidoreductase, EC 1.1.1.4
   BDOH + NAD <-> NADH + H+ + ACTN  (cytosol)
   Genes: rfs:C1I64_07255 or twi:Thewi_1877 or esg:EsVE80_14560

6. (S)-2-Hydroxy-2-Methyl-3-Oxobutanoate Carboxy-Lyase, EC 4.1.1.5
   H+ + (2S)-2-hydroxy-2-methyl-3-oxobutanoate -> CO2 + (-)-acetoin  (cytosol)
   Genes: lpt:zj316_1988

Genes: lpt:zj316_0522, lpl:lp_3662, rfs:C1I64_07255, twi:Thewi_1877, esg:EsVE80_14560, lpt:zj316_1988